allOutput (diCenzo-GC/S_meliloti_pSymA_swapping): Fructose and mannose metabolism
Organism: an organism or community that the file does not name
8 reactions and 11 genes.
The model file names no subsystems; reactions are grouped by the subsystem or pathway that their identifiers have in BiGG, VMH, KEGG or MetaCyc, so a group may be only a fragment of its pathway.

1. GDP:D-mannose-1-phosphate guanylyltransferase (rxn00640_c0), EC 2.7.7.22
   D-Mannose1-phosphate + GDP <=> H+ + Phosphate + GDP-mannose  (cytosol)
   Genes: Annotated_BL225C.CDS.12720

2. L-Rhamnose ketol-isomerase (rxn01761_c0), EC 5.3.1.14
   L-Rhamnose <=> L-Rhamnulose  (cytosol)
   Genes: Annotated_BL225C.CDS.7377

3. ATP:L-rhamnulose 1-phosphotransferase (rxn02161_c0), EC 2.7.1.5
   ATP + L-Rhamnulose <=> ADP + L-Rhamnulose 1-phosphate  (cytosol)
   Genes: Annotated_BL225C.CDS.12909

4. L-Rhamnulose-1-phosphate lactaldehyde-lyase (rxn01621_c0), EC 4.1.2.19
   L-Rhamnulose 1-phosphate <=> Glycerone-phosphate + L-Lactaldehyde  (cytosol)
   Genes: Annotated_BL225C.CDS.7378 and Annotated_BL225C.CDS.7378

5. D-Fructose 1-phosphate D-glyceraldehyde-3-phosphate-lyase (rxn01870_c0), EC 4.1.2.13
   D-fructose-1-phosphate <=> Glycerone-phosphate + D-Glyceraldehyde  (cytosol)
   Genes: Annotated_BL225C.CDS.12532 or Annotated_BL225C.CDS.13180

6. ATP:L-rhamnulose 1-phosphotransferase (rxn02161), EC 2.7.1.5
   ATP + L-Rhamnulose <=> ADP + L-Rhamnulose 1-phosphate  (cytosol)
   Genes: Annotated_BL225C.CDS.7385

7. D-Mannitol:NAD+ 2-oxidoreductase (rxn00629_c0), EC 1.1.1.11, 1.1.1.124, 1.1.1.138
   NAD + D-Mannitol <=> NADH + H+ + D-Fructose  (cytosol)
   Genes: Annotated_BL225C.CDS.9398

8. D-Glucitol:NAD+ 2-oxidoreductase (rxn00634_c0), EC 1.1.1.124, 1.1.1.138, 1.1.1.14
   NAD + Sorbitol <=> NADH + H+ + D-Fructose  (cytosol)
   Genes: Annotated_BL225C.CDS.11792 or Annotated_BL225C.CDS.10264 or Annotated_BL225C.CDS.8385

Genes: Annotated_BL225C.CDS.12720, Annotated_BL225C.CDS.7377, Annotated_BL225C.CDS.12909, Annotated_BL225C.CDS.9398, Annotated_BL225C.CDS.11792, Annotated_BL225C.CDS.10264, Annotated_BL225C.CDS.8385, Annotated_BL225C.CDS.7378, Annotated_BL225C.CDS.12532, Annotated_BL225C.CDS.13180, Annotated_BL225C.CDS.7385